One subsystem of 1316412.3 (emmamglass/PATHGENN), a genome-scale metabolic model of Streptococcus sp. HSISS3: 3 reactions and 1 gene.
The model file names no subsystems; reactions are grouped by the subsystem or pathway that their identifiers have in BiGG, VMH, KEGG or MetaCyc, so a group may be only a fragment of its pathway.
Gene identifiers with a prefix, such as ppj:RK21_01261, appear to be sequence matches in KEGG and can belong to other species.

- Myristoyl-CoA + O2 -> (2E)-Tetradecenoyl-CoA + H2O2 in the cytosol. Acyl-Coa Oxidase (EC 1.3.3.6), encoded by ppj:RK21_01261.
- Palmitoyl-CoA + O2 -> (2E)-Hexadecenoyl-CoA + H2O2 in the cytosol. Acyl-Coa Oxidase (EC 1.3.3.6), encoded by ppj:RK21_01261.
- Hexanoyl-CoA + O2 -> (2E)-Hexenoyl-CoA + H2O2 in the cytosol. Acyl-Coa Oxidase (EC 1.3.3.6), encoded by ppj:RK21_01261.

Subsystem: fatty acid beta-oxidation II (peroxisome)